blankName (saracardoso/Metabolic_Models): Peptide metabolism (part 1 of 2)
Organism: Homo sapiens
242 reactions.

reaction | equation | compartment | EC | gene rule | PMID
MAR10981: Metabolism (Formation/Degradation) of AlaArgCys | 2 H2O + Alanyl-Arginyl-Cysteine => alanine + arginine + cysteine | cytosol | - | - | - Closed in the default model.
MAR10987: Metabolism (Formation/Degradation) of ArgAlaAla | arginine + D-alanyl-D-alanine => H2O + Arginyl-Alanyl-Alanine | cytosol | - | - | - Closed in the default model.
MAR10997: Metabolism (Formation/Degradation) of ArgGlyGly | arginine + Glycyl-Glycine => H2O + Arginyl-Glycyl-Glycine | cytosol | - | - | - Closed in the default model.
MAR10982: Metabolism (Formation/Degradation) of AlaArgGly | 2 H2O + Alanyl-Arginyl-Glycine => alanine + arginine + glycine | cytosol | - | - | - Closed in the default model.
MAR10983: Metabolism (Formation/Degradation) of AlaAsnLeu | 2 H2O + Alanyl-Asparaginyl-Leucine => alanine + asparagine + leucine | cytosol | - | - | - Closed in the default model.
MAR10984: Metabolism (Formation/Degradation) of AlaGlyLys | 2 H2O + Alanyl-Glycyl-Lysine => alanine + glycine + lysine | cytosol | - | - | - Closed in the default model.
MAR10985: Metabolism (Formation/Degradation) of AlaHisAla | 2 H2O + Alanyl-Histidyl-Alanine => 2 alanine + histidine | cytosol | - | - | - Closed in the default model.
MAR10986: Metabolism (Formation/Degradation) of AlaLysThr | 2 H2O + Alanyl-Lysine-Threonine => alanine + lysine + threonine | cytosol | - | - | - Closed in the default model.
MAR10988: Metabolism (Formation/Degradation) of ArgAlaPhe | 2 H2O + Arginyl-Alanine-Phenylalanine => alanine + arginine + phenylalanine | cytosol | - | - | - Closed in the default model.
MAR10989: Metabolism (Formation/Degradation) of ArgAlaThr | 2 H2O + Arginyl-Alanyl-Threonine => alanine + arginine + threonine | cytosol | - | - | - Closed in the default model.
MAR10990: Metabolism (Formation/Degradation) of ArgArg | H2O + Arginyl-Arginine => 2 arginine | cytosol | - | - | - Closed in the default model.
MAR10991: Metabolism (Formation/Degradation) of ArgArgLys | 2 H2O + Arginyl-Arginyl-Lysine => 2 arginine + lysine | cytosol | - | - | - Closed in the default model.
MAR10992: Metabolism (Formation/Degradation) of ArgArgMet | 2 H2O + Arginyl-Arginyl-Metheonine => 2 arginine + methionine | cytosol | - | - | - Closed in the default model.
MAR10993: Metabolism (Formation/Degradation) of ArgCysGly | 2 H2O + Arginyl-Cystinyl-Glycine => arginine + cysteine + glycine | cytosol | - | - | - Closed in the default model.
MAR10994: Metabolism (Formation/Degradation) of ArgCysSer | 2 H2O + Arginyl-Cystinyl-Serine => arginine + cysteine + serine | cytosol | - | - | - Closed in the default model.
MAR10995: Metabolism (Formation/Degradation) of ArgGluGlu | 2 H2O + Arginyl-Glutamyl-Glutamate => arginine + 2 glutamate | cytosol | - | - | - Closed in the default model.
MAR10996: Metabolism (Formation/Degradation) of ArgGluPro | 2 H2O + Arginyl-Glutamyl-Proline => arginine + glutamate + proline | cytosol | - | - | - Closed in the default model.
MAR10998: Metabolism (Formation/Degradation) of ArgHisThr | 2 H2O + Arginyl-Histidyl-Threonine => arginine + histidine + threonine | cytosol | - | - | - Closed in the default model.
MAR10999: Metabolism (Formation/Degradation) of ArgLeuPhe | 2 H2O + Arginyl-Leucyl-Phenylalanine => arginine + leucine + phenylalanine | cytosol | - | - | - Closed in the default model.
MAR11000: Metabolism (Formation/Degradation) of ArgLysAsp | 2 H2O + Arginyl-Lysyl-Aspartate => arginine + aspartate + lysine | cytosol | - | - | - Closed in the default model.
MAR11001: Metabolism (Formation/Degradation) of ArgPheArg | 2 H2O + Arginyl-Phenylalanine-Arginine => 2 arginine + phenylalanine | cytosol | - | - | - Closed in the default model.
MAR11002: Metabolism (Formation/Degradation) of ArgProMet | 2 H2O + Arginyl-Prolyl-Methionine => arginine + methionine + proline | cytosol | - | - | - Closed in the default model.
MAR11003: Metabolism (Formation/Degradation) of ArgProThr | 2 H2O + Arginyl-Prolyl-Threonine => arginine + proline + threonine | cytosol | - | - | - Closed in the default model.
MAR11004: Metabolism (Formation/Degradation) of ArgSerSer | 2 H2O + Arginyl-Seryl-Serine => arginine + 2 serine | cytosol | - | - | - Closed in the default model.
MAR11005: Metabolism (Formation/Degradation) of ArgtyrVal | 2 H2O + Argtyrval => arginine + tyrosine + valine | cytosol | - | - | - Closed in the default model.
MAR11006: Metabolism (Formation/Degradation) of ArgValCys | 2 H2O + Arginyl-Valyl-Cysteine => arginine + cysteine + valine | cytosol | - | - | - Closed in the default model.
MAR11007: Metabolism (Formation/Degradation) of ArgValTrp | 2 H2O + Arginyl-Valyl-Tryptophan => arginine + tryptophan + valine | cytosol | - | - | - Closed in the default model.
MAR11177: Metabolism (Formation/Degradation) of TrpGlyLeu | tryptophan + Glycylleucine => H2O + Tryptophanyl-Glycyl-Leucine | cytosol | - | - | - Closed in the default model.
MAR11178: Metabolism (Formation/Degradation) of TrpGlyPhe | tryptophan + Glycyl-Phenylalanine => H2O + Tryptophanyl-Glycyl-Phenylalanine | cytosol | - | - | - Closed in the default model.
MAR11188: Metabolism (Formation/Degradation) of TrpProGly | tryptophan + L-Prolinylglycine => H+ + H2O + Tryptophanyl-Prolyl-Glycine | cytosol | - | - | - Closed in the default model.
MAR11008: Metabolism (Formation/Degradation) of AsnAsnArg | 2 H2O + Asparaginyl-Asparaginyl-Arginine => arginine + 2 asparagine | cytosol | - | - | - Closed in the default model.
MAR11009: Metabolism (Formation/Degradation) of AsnCysCys | 2 H2O + Asparaginyl-Cysteinyl-Cysteine => asparagine + 2 cysteine | cytosol | - | - | - Closed in the default model.
MAR11010: Metabolism (Formation/Degradation) of AsnMetPro | 2 H2O + Asparaginyl-Methionyl-Proline => asparagine + methionine + proline | cytosol | - | - | - Closed in the default model.
MAR11011: Metabolism (Formation/Degradation) of AsnPheAsp | 2 H2O + Asparaginyl-Phenylalanyl-Aspartate => asparagine + aspartate + phenylalanine | cytosol | - | - | - Closed in the default model.
MAR11012: Metabolism (Formation/Degradation) of AsnPheCys | 2 H2O + Asparaginyl-Phenylalanyl-Cysteine => asparagine + cysteine + phenylalanine | cytosol | - | - | - Closed in the default model.
MAR11013: Metabolism (Formation/Degradation) of AsntyrGly | 2 H2O + Asparaginyl-Tyrosyl-Glycine => asparagine + glycine + tyrosine | cytosol | - | - | - Closed in the default model.
MAR11014: Metabolism (Formation/Degradation) of AsntyrPhe | 2 H2O + Asparaginyl-Tyrosyl-Phenylalanine => asparagine + phenylalanine + tyrosine | cytosol | - | - | - Closed in the default model.
MAR11015: Metabolism (Formation/Degradation) of AsntyrThr | 2 H2O + Asparaginyl-Tyrosyl-Threonine => asparagine + threonine + tyrosine | cytosol | - | - | - Closed in the default model.
MAR11016: Metabolism (Formation/Degradation) of AspAlaArg | 2 H2O + Asparaginyl-Alanyl-Arginine => alanine + arginine + aspartate | cytosol | - | - | - Closed in the default model.
MAR11017: Metabolism (Formation/Degradation) of AspAsnGlu | 2 H2O + Aspartyl-Asparaginyl-Glutamate => asparagine + aspartate + glutamate | cytosol | - | - | - Closed in the default model.
MAR11018: Metabolism (Formation/Degradation) of AspGlu | H2O + Aspartyl-Glutamate => aspartate + glutamate | cytosol | - | - | - Closed in the default model.
MAR11019: Metabolism (Formation/Degradation) of AspGluPro | 2 H2O + Aspartyl-Glutamyl-Proline => aspartate + glutamate + proline | cytosol | - | - | - Closed in the default model.
MAR11020: Metabolism (Formation/Degradation) of AspGluTrp | 2 H2O + Aspartyl-Glutamyl-Tryptophan => aspartate + glutamate + tryptophan | cytosol | - | - | - Closed in the default model.
MAR11021: Metabolism (Formation/Degradation) of AspHisCys | 2 H2O + Aspartyl-Histidyl-Cysteine => aspartate + cysteine + histidine | cytosol | - | - | - Closed in the default model.
MAR11022: Metabolism (Formation/Degradation) of AspHisPro | 2 H2O + Aspartyl-Histidyl-Proline => aspartate + histidine + proline | cytosol | - | - | - Closed in the default model.
MAR11023: Metabolism (Formation/Degradation) of AspLysGlu | 2 H2O + Aspartyl-Lysyl-Glutamate => aspartate + glutamate + lysine | cytosol | - | - | - Closed in the default model.
MAR11024: Metabolism (Formation/Degradation) of AspLysHis | 2 H2O + Aspartyl-Lysyl-Histidine => aspartate + histidine + lysine | cytosol | - | - | - Closed in the default model.
MAR11025: Metabolism (Formation/Degradation) of AspMetAsp | 2 H2O + Aspartyl-Methionyl-Aspartate => 2 aspartate + methionine | cytosol | - | - | - Closed in the default model.
MAR11026: Metabolism (Formation/Degradation) of AspProLys | 2 H2O + Aspartyl-Prolyl-Lysine => aspartate + lysine + proline | cytosol | - | - | - Closed in the default model.
MAR11027: Metabolism (Formation/Degradation) of AspValAsn | 2 H2O + Aspartyl-Valyl-Asparagine => asparagine + aspartate + valine | cytosol | - | - | - Closed in the default model.
MAR11028: Metabolism (Formation/Degradation) of CysAsnMet | 2 H2O + Cystyl-Asparaginyl-Methionine => asparagine + cysteine + methionine | cytosol | - | - | - Closed in the default model.
MAR11029: Metabolism (Formation/Degradation) of CysAspPhe | 2 H2O + Cystyl-Aspartyl-Phenylalanine => aspartate + cysteine + phenylalanine | cytosol | - | - | - Closed in the default model.
MAR11030: Metabolism (Formation/Degradation) of CysCys | H2O + Cystyl-Cysteine => 2 cysteine | cytosol | - | - | - Closed in the default model.
MAR11031: Metabolism (Formation/Degradation) of CysGlnMet | 2 H2O + Cystyl-Glutaminyl-Methionine => cysteine + glutamine + methionine | cytosol | - | - | - Closed in the default model.
MAR11032: Metabolism (Formation/Degradation) of CysGluHis | 2 H2O + Cystyl-Glutamyl-Histidine => cysteine + glutamate + histidine | cytosol | - | - | - Closed in the default model.
MAR11033: Metabolism (Formation/Degradation) of CysGluTrp | 2 H2O + Cystyl-Glutamyl-Tryptophan => cysteine + glutamate + tryptophan | cytosol | - | - | - Closed in the default model.
MAR11034: Metabolism (Formation/Degradation) of CysLeuThr | 2 H2O + Cystyl-Leucyl-Threonine => cysteine + leucine + threonine | cytosol | - | - | - Closed in the default model.
MAR11035: Metabolism (Formation/Degradation) of CysSerMet | 2 H2O + Cystyl-Seryl-Methionine => cysteine + methionine + serine | cytosol | - | - | - Closed in the default model.
MAR11036: Metabolism (Formation/Degradation) of CystyrAsn | 2 H2O + Cystyl-Tyrosyl-Asparagine => asparagine + cysteine + tyrosine | cytosol | - | - | - Closed in the default model.
MAR11037: Metabolism (Formation/Degradation) of GlnAsnGln | 2 H2O + Glutaminyl-Asparaginyl-Glutamine => asparagine + 2 glutamine | cytosol | - | - | - Closed in the default model.
MAR11038: Metabolism (Formation/Degradation) of GlnHisHis | 2 H2O + Glutaminyl-Histidyl-Histidine => glutamine + 2 histidine | cytosol | - | - | - Closed in the default model.
MAR11039: Metabolism (Formation/Degradation) of GlnHisLys | 2 H2O + Glutaminyl-Histidyl-Lysine => glutamine + histidine + lysine | cytosol | - | - | - Closed in the default model.
MAR11040: Metabolism (Formation/Degradation) of GlnLysLys | 2 H2O + Glutaminyl-Lysyl-Lysine => glutamine + 2 lysine | cytosol | - | - | - Closed in the default model.
MAR11041: Metabolism (Formation/Degradation) of GlnLysTrp | 2 H2O + Glutaminyl-Lysyl-Tryptophan => glutamine + lysine + tryptophan | cytosol | - | - | - Closed in the default model.
MAR11042: Metabolism (Formation/Degradation) of GlnProGlu | 2 H2O + Glutaminyl-Prolyl-Glutamate => glutamate + glutamine + proline | cytosol | - | - | - Closed in the default model.
MAR11043: Metabolism (Formation/Degradation) of GlnTrpGlu | 2 H2O + Glutaminyl-Tryptophanyl-Glutamate => glutamate + glutamine + tryptophan | cytosol | - | - | - Closed in the default model.
MAR11044: Metabolism (Formation/Degradation) of GlntyrLeu | 2 H2O + Glutaminyl-Tyrosyl-Leucine => glutamine + leucine + tyrosine | cytosol | - | - | - Closed in the default model.
MAR11045: Metabolism (Formation/Degradation) of GluArgLeu | 2 H2O + Glutaminyl-Arginyl-Leucine => arginine + glutamate + leucine | cytosol | - | - | - Closed in the default model.
MAR11046: Metabolism (Formation/Degradation) of GluAsnLeu | 2 H2O + Glutaminyl-Asparaginyl-Leucine => asparagine + glutamate + leucine | cytosol | - | - | - Closed in the default model.
MAR11047: Metabolism (Formation/Degradation) of GluGlu | H2O + Glutamyl-Glutamate => 2 glutamate | cytosol | - | - | - Closed in the default model.
MAR11048: Metabolism (Formation/Degradation) of GluIleLys | 2 H2O + Glutamyl-Isoleucyl-Lysine => glutamate + isoleucine + lysine | cytosol | - | - | - Closed in the default model.
MAR11049: Metabolism (Formation/Degradation) of GluLeu | H2O + Glutamyl-Leucine => glutamate + leucine | cytosol | - | - | - Closed in the default model.
MAR11050: Metabolism (Formation/Degradation) of GluMet | H2O + Glutamyl-Methionine => glutamate + methionine | cytosol | - | - | - Closed in the default model.
MAR11051: Metabolism (Formation/Degradation) of GluMetHis | 2 H2O + Glutamyl-Methioninyl-Histidine => glutamate + histidine + methionine | cytosol | - | - | - Closed in the default model.
MAR11052: Metabolism (Formation/Degradation) of GluThr | H2O + Glutamyl-Threonine => glutamate + threonine | cytosol | - | - | - Closed in the default model.
MAR11053: Metabolism (Formation/Degradation) of GluThrLys | 2 H2O + Glutamyl-Threonyl-Lysine => glutamate + lysine + threonine | cytosol | - | - | - Closed in the default model.
MAR11054: Metabolism (Formation/Degradation) of GluTrpAla | 2 H2O + Glutamyl-Tryptophanyl-Alanine => alanine + glutamate + tryptophan | cytosol | - | - | - Closed in the default model.
MAR11055: Metabolism (Formation/Degradation) of GlyHisAsn | 2 H2O + Glycyl-Histidyl-Asparagine => asparagine + glycine + histidine | cytosol | - | - | - Closed in the default model.
MAR11056: Metabolism (Formation/Degradation) of GlyHisLys | 2 H2O + Glycyl-Histidyl-Lysine => glycine + histidine + lysine | cytosol | - | - | - Closed in the default model.
MAR11057: Metabolism (Formation/Degradation) of GlyLysCys | 2 H2O + Glycyl-Lysyl-Cysteine => cysteine + glycine + lysine | cytosol | - | - | - Closed in the default model.
MAR11058: Metabolism (Formation/Degradation) of GlyLysPhe | 2 H2O + Glycyl-Lysyl-Phenylalanine => glycine + lysine + phenylalanine | cytosol | - | - | - Closed in the default model.
MAR11059: Metabolism (Formation/Degradation) of GlytyrLys | 2 H2O + Glycyl-Tyrosyl-Lysine => glycine + lysine + tyrosine | cytosol | - | - | - Closed in the default model.
MAR11060: Metabolism (Formation/Degradation) of GlyValHis | 2 H2O + Glycyl-Valyl-Histidine => glycine + histidine + valine | cytosol | - | - | - Closed in the default model.
MAR11061: Metabolism (Formation/Degradation) of HisArgCys | 2 H2O + Histidyl-Arginyl-Cysteine => arginine + cysteine + histidine | cytosol | - | - | - Closed in the default model.
MAR11062: Metabolism (Formation/Degradation) of HisArgSer | 2 H2O + Histidyl-Arginyl-Serine => arginine + histidine + serine | cytosol | - | - | - Closed in the default model.
MAR11063: Metabolism (Formation/Degradation) of HisAsp | H2O + Histidyl-Aspartate => aspartate + histidine | cytosol | - | - | - Closed in the default model.
MAR11064: Metabolism (Formation/Degradation) of HisCysCys | 2 H2O + Histidyl-Cystyl-Cysteine => 2 cysteine + histidine | cytosol | - | - | - Closed in the default model.
MAR11065: Metabolism (Formation/Degradation) of HisGlnAla | 2 H2O + Histidyl-Glutaminyl-Alanine => alanine + glutamine + histidine | cytosol | - | - | - Closed in the default model.
MAR11066: Metabolism (Formation/Degradation) of HisGlu | H2O + Histidyl-Glutamate => glutamate + histidine | cytosol | - | - | - Closed in the default model.
MAR11067: Metabolism (Formation/Degradation) of HisGluGln | 2 H2O + Histidyl-Glutamyl-Glutamine => glutamate + glutamine + histidine | cytosol | - | - | - Closed in the default model.
MAR11068: Metabolism (Formation/Degradation) of HisGlyLys | 2 H2O + Histidyl-Lysyl-Lysine => glycine + histidine + lysine | cytosol | - | - | - Closed in the default model.
MAR11069: Metabolism (Formation/Degradation) of HisHisLys | 2 H2O + Histidyl-Histidyl-Lysine => 2 histidine + lysine | cytosol | - | - | - Closed in the default model.
MAR11070: Metabolism (Formation/Degradation) of HisLysAla | 2 H2O + Histidyl-Lysyl-Alanine => alanine + histidine + lysine | cytosol | - | - | - Closed in the default model.
MAR11071: Metabolism (Formation/Degradation) of HisLysGlu | 2 H2O + Histidyl-Lysyl-Glutamate => glutamate + histidine + lysine | cytosol | - | - | - Closed in the default model.
MAR11072: Metabolism (Formation/Degradation) of HisLysIle | 2 H2O + Histidyl-Lysyl-Isoleucine => histidine + isoleucine + lysine | cytosol | - | - | - Closed in the default model.
MAR11073: Metabolism (Formation/Degradation) of HisLysThr | 2 H2O + Histidyl-Lysyl-Threonine => histidine + lysine + threonine | cytosol | - | - | - Closed in the default model.
MAR11074: Metabolism (Formation/Degradation) of HisLysVal | 2 H2O + Histidyl-Lysyl-Valine => histidine + lysine + valine | cytosol | - | - | - Closed in the default model.
MAR11075: Metabolism (Formation/Degradation) of HisMet | H2O + Histidyl-Methionine => histidine + methionine | cytosol | - | - | - Closed in the default model.
MAR11076: Metabolism (Formation/Degradation) of HisMetGln | 2 H2O + Histidyl-Methionyl-Glutamine => glutamine + histidine + methionine | cytosol | - | - | - Closed in the default model.
MAR11077: Metabolism (Formation/Degradation) of HisPheArg | 2 H2O + Histidyl-Phenylalanyl-Arginine => arginine + histidine + phenylalanine | cytosol | - | - | - Closed in the default model.
MAR11078: Metabolism (Formation/Degradation) of HisProLys | 2 H2O + Histidyl-Prolyl-Lysine => histidine + lysine + proline | cytosol | - | - | - Closed in the default model.
MAR11079: Metabolism (Formation/Degradation) of HisTrpHis | 2 H2O + Histidyl-Tryptophanyl-Histidine => 2 histidine + tryptophan | cytosol | - | - | - Closed in the default model.
MAR11080: Metabolism (Formation/Degradation) of IleArgIle | 2 H2O + Isoleucyl-Arginyl-Isoleucine => arginine + 2 isoleucine | cytosol | - | - | - Closed in the default model.
MAR11081: Metabolism (Formation/Degradation) of IleAsnHis | 2 H2O + Isoleucyl-Asparaginyl-Histidine => asparagine + histidine + isoleucine | cytosol | - | - | - Closed in the default model.
MAR11082: Metabolism (Formation/Degradation) of IleAsp | H2O + Isolecyl-Aspartate => aspartate + isoleucine | cytosol | - | - | - Closed in the default model.
MAR11083: Metabolism (Formation/Degradation) of IleGlnGlu | 2 H2O + Isolecyl-Glutaminyl-Glutamate => glutamate + glutamine + isoleucine | cytosol | - | - | - Closed in the default model.
MAR11084: Metabolism (Formation/Degradation) of IleGlyArg | 2 H2O + Isolecyl-Glycyl-Arginine => arginine + glycine + isoleucine | cytosol | - | - | - Closed in the default model.
MAR11085: Metabolism (Formation/Degradation) of IleProLys | 2 H2O + Isolecyl-Prolyl-Lysine => isoleucine + lysine + proline | cytosol | - | - | - Closed in the default model.
MAR11086: Metabolism (Formation/Degradation) of IleSerArg | 2 H2O + Isolecyl-Seryl-Arginine => arginine + isoleucine + serine | cytosol | - | - | - Closed in the default model.
MAR11087: Metabolism (Formation/Degradation) of IleTrptyr | 2 H2O + Isolecyl-Tryptophanyl-Tyrosine => isoleucine + tryptophan + tyrosine | cytosol | - | - | - Closed in the default model.
MAR11088: Metabolism (Formation/Degradation) of LeuAlaArg | 2 H2O + Leucyl-Alanyl-Arginine => alanine + arginine + leucine | cytosol | - | - | - Closed in the default model.
MAR11089: Metabolism (Formation/Degradation) of LeuAsnAsp | 2 H2O + Leucyl-Asparaginyl-Aspartate => asparagine + aspartate + leucine | cytosol | - | - | - Closed in the default model.
MAR11090: Metabolism (Formation/Degradation) of LeuAspLys | 2 H2O + Leucyl-Aspartyl-Lysine => aspartate + leucine + lysine | cytosol | - | - | - Closed in the default model.
MAR11091: Metabolism (Formation/Degradation) of LeuLeuTrp | 2 H2O + Leucyl-Leucyl-Tryptophan => 2 leucine + tryptophan | cytosol | - | - | - Closed in the default model.
MAR11092: Metabolism (Formation/Degradation) of LeuPro | H2O + Leucyl-Proline => leucine + proline | cytosol | - | - | - Closed in the default model.
MAR11093: Metabolism (Formation/Degradation) of LeuProArg | 2 H2O + Leucyl-Prolyl-Arginine => arginine + leucine + proline | cytosol | - | - | - Closed in the default model.
MAR11094: Metabolism (Formation/Degradation) of LeuSerTrp | 2 H2O + Leucyl-Seryl-Tryptophan => leucine + serine + tryptophan | cytosol | - | - | - Closed in the default model.
MAR11095: Metabolism (Formation/Degradation) of LeuTrp | H2O + Leucyl-Tryptophan => leucine + tryptophan | cytosol | - | - | - Closed in the default model.
MAR11096: Metabolism (Formation/Degradation) of LeuTrpArg | 2 H2O + Leucyl-Tryptophanyl-Arginine => arginine + leucine + tryptophan | cytosol | - | - | - Closed in the default model.
MAR11097: Metabolism (Formation/Degradation) of Leutyrtyr | 2 H2O + Leucyl-Tyrosyl-Tyrosine => leucine + 2 tyrosine | cytosol | - | - | - Closed in the default model.
MAR11098: Metabolism (Formation/Degradation) of LeuVal | H2O + Leucyl-Valine => leucine + valine | cytosol | - | - | - Closed in the default model.
MAR11099: Metabolism (Formation/Degradation) of LysArgLeu | H+ + 2 H2O + Lysyl-Arginyl-Leucine => arginine + leucine + lysine | cytosol | - | - | - Closed in the default model.